model_lpl_bit (BioSystemsUM/merlinv4_paper): Nucleotide Metabolism
Organism: Lactiplantibacillus plantarum WCFS1
3 reactions and 2 genes.
The model file names no subsystems; reactions are grouped by the subsystem or pathway that their identifiers have in BiGG, VMH, KEGG or MetaCyc, so a group may be only a fragment of its pathway.

- AMP + Inorganic triphosphate ⇌ Diphosphate + ADP in the cytosol. amp_c + pppi_c ⇌ adp_c + ppi_c (EC 2.7.4.3), encoded by lp_1058.
- UTP + ATP + Ammonium → 2 H+ + CTP + Phosphate + ADP in the cytosol. atp_c + nh4_c + utp_c → adp_c + ctp_c + 2.0 h_c + pi_c (EC 6.3.4.2), encoded by lp_0481.
- NAD+ + (S)-Dihydroorotate → Orotate + H+ + NADH in the cytosol. dhor__S_c + nad_c ⇌ h_c + nadh_c + orot_c, no gene assigned. Closed in the default model.

Genes: lp_1058, lp_0481